Synthesis and degradation of ketone bodies in Pseudomonas japonica
Subsystem of 256466.0 (lanl/friendlyNets), a genome-scale metabolic model of Pseudomonas japonica. It holds 3 reactions and 4 genes.
The model file names no subsystems; reactions are grouped by the subsystem or pathway that their identifiers have in BiGG, VMH, KEGG or MetaCyc, so a group may be only a fragment of its pathway.

reaction | equation | compartment | EC | gene rule | PMID
(R)-3-Hydroxybutanoate:NAD+ oxidoreductase | NAD + (R)-3-Hydroxybutanoate ⇌ NADH + H+ + Acetoacetate | cytosol | 1.1.1.30 | SNS11667.1 | -
succinyl-CoA:acetoacetate CoA-transferase | Succinyl-CoA + Acetoacetate ⇌ Succinate + Acetoacetyl-CoA | cytosol | 2.8.3.5 | SNS52438.1 or SNS52462.1 | -
(S)-3-hydroxy-3-methylglutaryl-CoA acetoacetate-lyase (acetyl-CoA-forming) | HMG-CoA ⇌ Acetyl-CoA + Acetoacetate | cytosol | 4.1.3.4 | SNS52684.1 | -